Galactose metabolism - Bifidobacterium bifidum BGN4
KEGG pathway bbf00052
Organism: Bifidobacterium bifidum BGN4 (Prokaryotes > Bacteria > Actinomycetota > Bifidobacterium)
Derived from the reference map by orthology, which does not show that the pathway is active here.
Class: Metabolism > Carbohydrate metabolism

## Galactose degradation, Leloir pathway, galactose => alpha-D-glucose-1P (module M00632, complete in this genome)
Step 1: D-Galactose <=> alpha-D-Galactose (R10619, EC 5.1.3.3). Catalysed by aldose 1-epimerase: galM (BBB_0566).
Step 2: alpha-D-Galactose => alpha-D-Galactose 1-phosphate. ATP + alpha-D-Galactose <=> ADP + alpha-D-Galactose 1-phosphate (R01092, EC 2.7.1.6). Catalysed by galactokinase: galK (BBB_0383).
Step 3: alpha-D-Galactose 1-phosphate + UDP-glucose <=> UDP-alpha-D-galactose + D-Glucose 1-phosphate. UDP-glucose + alpha-D-Galactose 1-phosphate <=> D-Glucose 1-phosphate + UDP-alpha-D-galactose (R00955, EC 2.7.7.12). Catalysed by UDPglucose--hexose-1-phosphate uridylyltransferase: galT (BBB_0382), galT (BBB_0977).
Step 4: UDP-alpha-D-galactose <=> UDP-glucose. UDP-glucose <=> UDP-alpha-D-galactose (R00291, EC 5.1.3.2). Catalysed by UDP-glucose 4-epimerase: galE (BBB_0976), galE (BBB_1433).

## Further reactions
  UDP-alpha-D-galactose <=> UDP-alpha-D-galactofuranose (R00505, EC 5.4.99.9). Catalysed by UDP-galactopyranose mutase: glf (BBB_0065), glf (BBB_1740).
  Galactitol => Galactitol 1-phosphate. Galactitol + Protein N(pi)-phospho-L-histidine <=> Galactitol 1-phosphate + Protein histidine (R05570, EC 2.7.1.200). Catalysed by galactitol PTS system EIIC component: BBB_0344.
  Lactose => alpha-D-Glucose + D-Galactose. Lactose + H2O <=> alpha-D-Glucose + D-Galactose (R01678, EC 3.2.1.23). Catalysed by beta-galactosidase: lacZ (BBB_0145), lacZ (BBB_0459), lacZ (BBB_1439).
  alpha-D-Glucose <=> alpha-D-Glucose 6-phosphate. ATP + alpha-D-Glucose <=> ADP + alpha-D-Glucose 6-phosphate (R01786, EC 2.7.1.2). Catalysed by glucokinase: BBB_0980, glkA (BBB_1400).
  Galactan => D-Galactose. Galactan + H2O <=> D-Galactose + Galactan (R01105, EC 3.2.1.23). Catalysed by beta-galactosidase: lacZ; beta-galactosidase: bgaB (BBB_0160), bgaB (BBB_1337).
  alpha-D-Galactosyl-(1->3)-1D-myo-inositol <=> D-Galactose + myo-Inositol. alpha-D-Galactosyl-(1->3)-1D-myo-inositol + H2O <=> myo-Inositol + D-Galactose (R01194, EC 3.2.1.22). Catalysed by alpha-galactosidase: rafA (BBB_1812).
  Raffinose => Sucrose. Raffinose + H2O <=> D-Galactose + Sucrose (R01103, EC 3.2.1.22). Catalysed by alpha-galactosidase: rafA.
  Sucrose => D-Glucose + D-Fructose. Sucrose + H2O <=> D-Fructose + D-Glucose (R00801, EC 3.2.1.20). Catalysed by alpha-glucosidase: aglA (BBB_1372).
  Melibiose => D-Galactose + D-Glucose. Melibiose + H2O <=> D-Galactose + D-Glucose (R01101, EC 3.2.1.22). Catalysed by alpha-galactosidase: rafA.
  Stachyose => D-Galactose + Raffinose. Stachyose + H2O <=> Raffinose + D-Galactose (R03634, EC 3.2.1.22). Catalysed by alpha-galactosidase: rafA.
  D-Gal alpha 1->6D-Gal alpha 1->6D-Glucose => Melibiose + D-Galactose. D-Gal alpha 1->6D-Gal alpha 1->6D-Glucose + H2O <=> D-Galactose + Melibiose (R05549, EC 3.2.1.22). Catalysed by alpha-galactosidase: rafA.
  D-Glucose 1-phosphate <=> UDP-glucose. UTP + D-Glucose 1-phosphate <=> Diphosphate + UDP-glucose (R00289, EC 2.7.7.9). Catalysed by UTP--glucose-1-phosphate uridylyltransferase: BBB_0904.
  D-Glucose 1-phosphate <=> alpha-D-Glucose 6-phosphate (R00959, EC 5.4.2.2). Catalysed by phosphoglucomutase: pgm (BBB_1494).
  3-beta-D-Galactosyl-sn-glycerol <=> Glycerol + D-Galactose. 3-beta-D-Galactosyl-sn-glycerol + H2O <=> D-Galactose + Glycerol (R01104, EC 3.2.1.22). Catalysed by alpha-galactosidase: rafA.
  Epimelibiose <=> D-Mannose + D-Galactose. Epimelibiose + H2O <=> D-Mannose + D-Galactose (R01329, EC 3.2.1.22). Catalysed by alpha-galactosidase: rafA.
  Melibiitol <=> D-Sorbitol + D-Galactose. Melibiitol + H2O <=> D-Sorbitol + D-Galactose (R02926, EC 3.2.1.22). Catalysed by alpha-galactosidase: rafA.

## Modules complete in this genome
  Galactose degradation, Leloir pathway, galactose => alpha-D-glucose-1P (M00632)
  UDP-Gal biosynthesis, Gal => UDP-Gal (M00554)
  UDP-Galf biosynthesis, UDP-Glc => UDP-Galf (M01004)
